# Biosynthesis of secondary metabolites - Varunaivibrio sulfuroxidans (part 1 of 2)
KEGG pathway vsu01110
Organism: Varunaivibrio sulfuroxidans (Prokaryotes > Bacteria > Alphaproteobacteria > Varunaivibrio)
Projected from a reference pathway through KEGG orthologs, so not all of it need apply to this organism.
Class: Pathway map

Valine/isoleucine biosynthesis, pyruvate => valine / 2-oxobutanoate => isoleucine (module M00019, complete in this genome):
(1) Pyruvate <=> (S)-2-Acetolactate. (S)-2-Acetolactate + CO2 <=> 2 Pyruvate (R00226, EC 2.2.1.6). Catalysed by acetolactate synthase I/II/III large subunit: P3M64_04360, P3M64_04995; acetolactate synthase I/III small subunit: ilvN (P3M64_04355).
(2) (S)-2-Acetolactate <=> 3-Hydroxy-3-methyl-2-oxobutanoic acid (R05071, EC 1.1.1.86). Catalysed by ketol-acid reductoisomerase: ilvC (P3M64_04350).
(3) 3-Hydroxy-3-methyl-2-oxobutanoic acid <=> (R)-2,3-Dihydroxy-3-methylbutanoate. (R)-2,3-Dihydroxy-3-methylbutanoate + NADP+ <=> 3-Hydroxy-3-methyl-2-oxobutanoic acid + NADPH + H+ (R04440, EC 1.1.1.86). Catalysed by ketol-acid reductoisomerase: ilvC.
Alternative to steps 2-3: (S)-2-Acetolactate => (R)-2,3-Dihydroxy-3-methylbutanoate. (R)-2,3-Dihydroxy-3-methylbutanoate + NADP+ <=> (S)-2-Acetolactate + NADPH + H+ (R04439, EC 1.1.1.86). Catalysed by ketol-acid reductoisomerase: ilvC.
(4) (R)-2,3-Dihydroxy-3-methylbutanoate <=> 3-Methyl-2-oxobutanoic acid. (R)-2,3-Dihydroxy-3-methylbutanoate <=> 3-Methyl-2-oxobutanoic acid + H2O (R04441, EC 4.2.1.9). Catalysed by dihydroxy-acid dehydratase: ilvD (P3M64_01350).
(5) 3-Methyl-2-oxobutanoic acid <=> L-Valine. L-Valine + 2-Oxoglutarate <=> 3-Methyl-2-oxobutanoic acid + L-Glutamate (R01214, EC 2.6.1.42). Catalysed by branched-chain amino acid aminotransferase: P3M64_04845.
(6) New starting compound: 2-Oxobutanoate <=> (S)-2-Aceto-2-hydroxybutanoate. Pyruvate + 2-Oxobutanoate <=> (S)-2-Aceto-2-hydroxybutanoate + CO2 (R08648, EC 2.2.1.6). Catalysed by acetolactate synthase I/II/III large subunit: P3M64_04360, P3M64_04995; acetolactate synthase I/III small subunit: ilvN.
(7) (S)-2-Aceto-2-hydroxybutanoate <=> (R)-3-Hydroxy-3-methyl-2-oxopentanoate (R05069, EC 1.1.1.86). Catalysed by ketol-acid reductoisomerase: ilvC.
(8) (R)-3-Hydroxy-3-methyl-2-oxopentanoate <=> (R)-2,3-Dihydroxy-3-methylpentanoate. (R)-2,3-Dihydroxy-3-methylpentanoate + NADP+ <=> (R)-3-Hydroxy-3-methyl-2-oxopentanoate + NADPH + H+ (R05068, EC 1.1.1.86). Catalysed by ketol-acid reductoisomerase: ilvC.
(9) (R)-2,3-Dihydroxy-3-methylpentanoate <=> (S)-3-Methyl-2-oxopentanoic acid. (R)-2,3-Dihydroxy-3-methylpentanoate <=> (S)-3-Methyl-2-oxopentanoic acid + H2O (R05070, EC 4.2.1.9). Catalysed by dihydroxy-acid dehydratase: ilvD.
(10) (S)-3-Methyl-2-oxopentanoic acid <=> L-Isoleucine. L-Isoleucine + 2-Oxoglutarate <=> (S)-3-Methyl-2-oxopentanoic acid + L-Glutamate (R02199, EC 2.6.1.42). Catalysed by branched-chain amino acid aminotransferase: P3M64_04845.

Histidine biosynthesis, PRPP => histidine (module M00026, complete in this genome):
(1) 5-Phospho-alpha-D-ribose 1-diphosphate <=> 1-(5-Phospho-D-ribosyl)-ATP. 1-(5-Phospho-D-ribosyl)-ATP + Diphosphate <=> ATP + 5-Phospho-alpha-D-ribose 1-diphosphate (R01071, EC 2.4.2.17). Catalysed by ATP phosphoribosyltransferase: hisG (P3M64_00405); ATP phosphoribosyltransferase regulatory subunit: P3M64_00115.
(2) 1-(5-Phospho-D-ribosyl)-ATP <=> Phosphoribosyl-AMP. 1-(5-Phospho-D-ribosyl)-ATP + H2O <=> Phosphoribosyl-AMP + Diphosphate (R04035, EC 3.6.1.31). Catalysed by phosphoribosyl-ATP pyrophosphohydrolase: P3M64_09170.
(3) Phosphoribosyl-AMP <=> 5-(5-Phospho-D-ribosylaminoformimino)-1-(5-phosphoribosyl)-imidazole-4-carboxamide. Phosphoribosyl-AMP + H2O <=> 5-(5-Phospho-D-ribosylaminoformimino)-1-(5-phosphoribosyl)-imidazole-4-carboxamide (R04037, EC 3.5.4.19). Catalysed by phosphoribosyl-AMP cyclohydrolase: hisI (P3M64_03545).
(4) 5-(5-Phospho-D-ribosylaminoformimino)-1-(5-phosphoribosyl)-imidazole-4-carboxamide <=> N-(5'-Phospho-D-1'-ribulosylformimino)-5-amino-1-(5''-phospho-D-ribosyl)-4-imidazolecarboxamide (R04640, EC 5.3.1.16). Catalysed by phosphoribosylformimino-5-aminoimidazole carboxamide ribotide isomerase: hisA (P3M64_09180).
(5) N-(5'-Phospho-D-1'-ribulosylformimino)-5-amino-1-(5''-phospho-D-ribosyl)-4-imidazolecarboxamide <=> D-erythro-1-(Imidazol-4-yl)glycerol 3-phosphate. N-(5'-Phospho-D-1'-ribulosylformimino)-5-amino-1-(5''-phospho-D-ribosyl)-4-imidazolecarboxamide + L-Glutamine <=> D-erythro-1-(Imidazol-4-yl)glycerol 3-phosphate + 1-(5'-Phosphoribosyl)-5-amino-4-imidazolecarboxamide + L-Glutamate (R04558, EC 4.3.2.10). Catalysed by imidazole glycerol-phosphate synthase subunit HisF: hisF (P3M64_09175); imidazole glycerol-phosphate synthase subunit HisH: hisH (P3M64_09185).
(6) D-erythro-1-(Imidazol-4-yl)glycerol 3-phosphate <=> 3-(Imidazol-4-yl)-2-oxopropyl phosphate. D-erythro-1-(Imidazol-4-yl)glycerol 3-phosphate <=> 3-(Imidazol-4-yl)-2-oxopropyl phosphate + H2O (R03457, EC 4.2.1.19). Catalysed by imidazoleglycerol-phosphate dehydratase: hisB (P3M64_09195).
(7) 3-(Imidazol-4-yl)-2-oxopropyl phosphate <=> L-Histidinol phosphate. L-Histidinol phosphate + 2-Oxoglutarate <=> 3-(Imidazol-4-yl)-2-oxopropyl phosphate + L-Glutamate (R03243, EC 2.6.1.9). Catalysed by histidinol-phosphate aminotransferase: hisC (P3M64_07065).
(8) L-Histidinol phosphate <=> L-Histidinol. L-Histidinol phosphate + H2O <=> L-Histidinol + Orthophosphate (R03013, EC 3.1.3.15). Catalysed by histidinol-phosphatase: hisN (P3M64_08420).
(9) L-Histidinol <=> L-Histidinal. L-Histidinol + NAD+ <=> L-Histidinal + NADH + H+ (R03012, EC 1.1.1.23). Catalysed by histidinol dehydrogenase: hisD (P3M64_00410).
(10) L-Histidinal <=> L-Histidine. L-Histidinal + H2O + NAD+ <=> L-Histidine + NADH + H+ (R01163, EC 1.1.1.23). Catalysed by histidinol dehydrogenase: hisD.

Shikimate pathway, phosphoenolpyruvate + erythrose-4P => chorismate (module M00022, complete in this genome):
(1) Phosphoenolpyruvate + D-Erythrose 4-phosphate <=> 2-Dehydro-3-deoxy-D-arabino-heptonate 7-phosphate. Phosphoenolpyruvate + D-Erythrose 4-phosphate + H2O <=> 2-Dehydro-3-deoxy-D-arabino-heptonate 7-phosphate + Orthophosphate (R01826, EC 2.5.1.54). Catalysed by 3-deoxy-7-phosphoheptulonate synthase: P3M64_10530.
(2) 2-Dehydro-3-deoxy-D-arabino-heptonate 7-phosphate <=> 3-Dehydroquinate. 2-Dehydro-3-deoxy-D-arabino-heptonate 7-phosphate <=> 3-Dehydroquinate + Orthophosphate (R03083, EC 4.2.3.4). Catalysed by 3-dehydroquinate synthase: aroB (P3M64_12000).
(3) 3-Dehydroquinate <=> 3-Dehydroshikimate. 3-Dehydroquinate <=> 3-Dehydroshikimate + H2O (R03084, EC 4.2.1.10). Catalysed by 3-dehydroquinate dehydratase II: aroQ (P3M64_01790).
(4) 3-Dehydroshikimate <=> Shikimate. Shikimate + NADP+ <=> 3-Dehydroshikimate + NADPH + H+ (R02413, EC 1.1.1.25). Catalysed by shikimate dehydrogenase: P3M64_09270.
(5) Shikimate <=> Shikimate 3-phosphate. ATP + Shikimate <=> ADP + Shikimate 3-phosphate (R02412, EC 2.7.1.71). Catalysed by shikimate kinase: P3M64_12005.
(6) Shikimate 3-phosphate <=> 5-O-(1-Carboxyvinyl)-3-phosphoshikimate. Phosphoenolpyruvate + Shikimate 3-phosphate <=> Orthophosphate + 5-O-(1-Carboxyvinyl)-3-phosphoshikimate (R03460, EC 2.5.1.19). Catalysed by 3-phosphoshikimate 1-carboxyvinyltransferase: aroA (P3M64_07460).
(7) 5-O-(1-Carboxyvinyl)-3-phosphoshikimate <=> Chorismate. 5-O-(1-Carboxyvinyl)-3-phosphoshikimate <=> Chorismate + Orthophosphate (R01714, EC 4.2.3.5). Catalysed by chorismate synthase: aroC (P3M64_00910).

Tryptophan biosynthesis, chorismate => tryptophan (module M00023, complete in this genome):
(1) Chorismate <=> Anthranilate. Chorismate + Ammonia <=> Anthranilate + Pyruvate + H2O (R00985, EC 4.1.3.27). Catalysed by anthranilate synthase component I: trpE (P3M64_03055); anthranilate synthase component II: P3M64_03080. Alternatively: Chorismate + L-Glutamine <=> Anthranilate + Pyruvate + L-Glutamate (R00986, EC 4.1.3.27). Catalysed by anthranilate synthase component I: trpE; anthranilate synthase component II: P3M64_03080.
(2) Anthranilate <=> N-(5-Phospho-D-ribosyl)anthranilate. N-(5-Phospho-D-ribosyl)anthranilate + Diphosphate <=> Anthranilate + 5-Phospho-alpha-D-ribose 1-diphosphate (R01073, EC 2.4.2.18). Catalysed by anthranilate phosphoribosyltransferase: trpD (P3M64_03085).
(3) N-(5-Phospho-D-ribosyl)anthranilate <=> 1-(2-Carboxyphenylamino)-1-deoxy-D-ribulose 5-phosphate (R03509, EC 5.3.1.24). Catalysed by phosphoribosylanthranilate isomerase: P3M64_07415.
(4) 1-(2-Carboxyphenylamino)-1-deoxy-D-ribulose 5-phosphate <=> Indoleglycerol phosphate. 1-(2-Carboxyphenylamino)-1-deoxy-D-ribulose 5-phosphate <=> Indoleglycerol phosphate + CO2 + H2O (R03508, EC 4.1.1.48). Catalysed by indole-3-glycerol phosphate synthase: trpC (P3M64_03090).
(5) Indoleglycerol phosphate <=> L-Tryptophan. L-Serine + Indoleglycerol phosphate <=> L-Tryptophan + D-Glyceraldehyde 3-phosphate + H2O (R02722, EC 4.2.1.20). Catalysed by tryptophan synthase alpha chain: trpA (P3M64_07405); tryptophan synthase beta chain: trpB (P3M64_07410).

Threonine biosynthesis, aspartate => homoserine => threonine (module M00018, complete in this genome):
(1) L-Aspartate <=> 4-Phospho-L-aspartate. ATP + L-Aspartate <=> ADP + 4-Phospho-L-aspartate (R00480, EC 2.7.2.4). Catalysed by aspartate kinase: P3M64_08120.
(2) 4-Phospho-L-aspartate <=> L-Aspartate 4-semialdehyde. L-Aspartate 4-semialdehyde + Orthophosphate + NADP+ <=> 4-Phospho-L-aspartate + NADPH + H+ (R02291, EC 1.2.1.11). Catalysed by aspartate-semialdehyde dehydrogenase: P3M64_11465.
(3) L-Aspartate 4-semialdehyde <=> L-Homoserine. L-Homoserine + NAD+ <=> L-Aspartate 4-semialdehyde + NADH + H+ (R01773, EC 1.1.1.3). Catalysed by homoserine dehydrogenase: P3M64_02270. Alternatively: L-Homoserine + NADP+ <=> L-Aspartate 4-semialdehyde + NADPH + H+ (R01775, EC 1.1.1.3). Catalysed by homoserine dehydrogenase: P3M64_02270.
(4) L-Homoserine <=> O-Phospho-L-homoserine. ATP + L-Homoserine <=> ADP + O-Phospho-L-homoserine (R01771, EC 2.7.1.39). Catalysed by homoserine kinase type II: P3M64_13735.
(5) O-Phospho-L-homoserine <=> L-Threonine. O-Phospho-L-homoserine + H2O <=> L-Threonine + Orthophosphate (R01466, EC 4.2.3.1). Catalysed by threonine synthase: thrC (P3M64_13770).

Leucine biosynthesis, 2-oxoisovalerate => 2-oxoisocaproate (module M00432, complete in this genome):
(1) 3-Methyl-2-oxobutanoic acid + Acetyl-CoA <=> alpha-Isopropylmalate. alpha-Isopropylmalate + CoA <=> Acetyl-CoA + 3-Methyl-2-oxobutanoic acid + H2O (R01213, EC 2.3.3.13). Catalysed by 2-isopropylmalate synthase: P3M64_04345, cimA (P3M64_10570).
(2) alpha-Isopropylmalate <=> (2R,3S)-3-Isopropylmalate. alpha-Isopropylmalate <=> 2-Isopropylmaleate + H2O (R03968, EC 4.2.1.33). Catalysed by 3-isopropylmalate/(R)-2-methylmalate dehydratase large subunit: leuC (P3M64_11430); 3-isopropylmalate/(R)-2-methylmalate dehydratase small subunit: leuD (P3M64_11435). Then: (2R,3S)-3-Isopropylmalate <=> 2-Isopropylmaleate + H2O (R04001, EC 4.2.1.33). Catalysed by 3-isopropylmalate/(R)-2-methylmalate dehydratase large subunit: leuC; 3-isopropylmalate/(R)-2-methylmalate dehydratase small subunit: leuD.
(3) (2R,3S)-3-Isopropylmalate => 4-Methyl-2-oxopentanoate. (2R,3S)-3-Isopropylmalate + NAD+ <=> (2S)-2-Isopropyl-3-oxosuccinate + NADH + H+ (R04426, EC 1.1.1.85). Catalysed by 3-isopropylmalate dehydrogenase: leuB (P3M64_11440). Then: 4-Methyl-2-oxopentanoate + CO2 <=> (2S)-2-Isopropyl-3-oxosuccinate (R01652). Non-enzymatic.

Cysteine biosynthesis, serine => cysteine (module M00021, complete in this genome):
(1) L-Serine <=> O-Acetyl-L-serine. L-Serine + Acetyl-CoA <=> O-Acetyl-L-serine + CoA (R00586, EC 2.3.1.30). Catalysed by serine O-acetyltransferase: cysE (P3M64_06755), cysE (P3M64_13280).
(2) O-Acetyl-L-serine + Hydrogen sulfide <=> L-Cysteine. O-Acetyl-L-serine + Hydrogen sulfide <=> L-Cysteine + Acetate (R00897, EC 2.5.1.47). Catalysed by cysteine synthase: P3M64_03475, cysK (P3M64_08025).

Riboflavin biosynthesis, plants and bacteria, GTP => riboflavin/FMN/FAD (module M00125, partly present):
(1) GTP <=> 2,5-Diamino-6-(5-phospho-D-ribosylamino)pyrimidin-4(3H)-one. GTP + 4 H2O <=> Formate + 2,5-Diamino-6-(5-phospho-D-ribosylamino)pyrimidin-4(3H)-one + 2 Orthophosphate (R00425, EC 3.5.4.25). Catalysed by GTP cyclohydrolase II: ribA (P3M64_09410); 3,4-dihydroxy 2-butanone 4-phosphate synthase / GTP cyclohydrolase II: ribB (P3M64_02690).
(2) 2,5-Diamino-6-(5-phospho-D-ribosylamino)pyrimidin-4(3H)-one <=> 5-Amino-6-(5'-phosphoribosylamino)uracil. 2,5-Diamino-6-(5-phospho-D-ribosylamino)pyrimidin-4(3H)-one + H2O <=> 5-Amino-6-(5'-phosphoribosylamino)uracil + Ammonia (R03459, EC 3.5.4.26). Catalysed by diaminohydroxyphosphoribosylaminopyrimidine deaminase / 5-amino-6-(5-phosphoribosylamino)uracil reductase: ribD (P3M64_02700).
(3) 5-Amino-6-(5'-phosphoribosylamino)uracil <=> 5-Amino-6-(5'-phospho-D-ribitylamino)uracil. 5-Amino-6-(5'-phospho-D-ribitylamino)uracil + NADP+ <=> 5-Amino-6-(5'-phosphoribosylamino)uracil + NADPH + H+ (R03458, EC 1.1.1.193). Catalysed by diaminohydroxyphosphoribosylaminopyrimidine deaminase / 5-amino-6-(5-phosphoribosylamino)uracil reductase: ribD.
(4) 5-Amino-6-(5'-phospho-D-ribitylamino)uracil <=> 5-Amino-6-(1-D-ribitylamino)uracil. Reaction R07280. No gene is listed for this step.
(5) New starting compound: D-Ribulose 5-phosphate <=> L-3,4-Dihydroxybutan-2-one 4-phosphate. D-Ribulose 5-phosphate <=> L-3,4-Dihydroxybutan-2-one 4-phosphate + Formate (R07281, EC 4.1.99.12). Catalysed by 3,4-dihydroxy 2-butanone 4-phosphate synthase / GTP cyclohydrolase II: ribB.
(6) 5-Amino-6-(1-D-ribitylamino)uracil + L-3,4-Dihydroxybutan-2-one 4-phosphate <=> 6,7-Dimethyl-8-(D-ribityl)lumazine. 5-Amino-6-(1-D-ribitylamino)uracil + L-3,4-Dihydroxybutan-2-one 4-phosphate <=> 6,7-Dimethyl-8-(D-ribityl)lumazine + 2 H2O + Orthophosphate (R04457, EC 2.5.1.78). Catalysed by 6,7-dimethyl-8-ribityllumazine synthase: ribH (P3M64_02685).
(7) 6,7-Dimethyl-8-(D-ribityl)lumazine <=> Riboflavin. 2 6,7-Dimethyl-8-(D-ribityl)lumazine <=> Riboflavin + 5-Amino-6-(1-D-ribitylamino)uracil (R00066, EC 2.5.1.9). Catalysed by riboflavin synthase: P3M64_02695.
(8) Riboflavin <=> FMN. ATP + Riboflavin <=> ADP + FMN (R00549, EC 2.7.1.26). Catalysed by riboflavin kinase / FMN adenylyltransferase: P3M64_10695.
(9) FMN <=> FAD. ATP + FMN <=> Diphosphate + FAD (R00161, EC 2.7.7.2). Catalysed by riboflavin kinase / FMN adenylyltransferase: P3M64_10695.

Heme biosynthesis, plants and bacteria, glutamate => heme (module M00121, partly present):
(1) L-Glutamate <=> L-Glutamyl-tRNA(Glu). tRNA(Glu) + L-Glutamate + ATP <=> L-Glutamyl-tRNA(Glu) + Diphosphate + AMP (R05578, EC 6.1.1.17). Catalysed by glutamyl-tRNA synthetase: gltX (P3M64_03115), gltX (P3M64_10550).
(2) L-Glutamyl-tRNA(Glu) <=> (S)-4-Amino-5-oxopentanoate. L-Glutamyl-tRNA(Glu) + NADPH + H+ <=> (S)-4-Amino-5-oxopentanoate + tRNA(Glu) + NADP+ (R04109, EC 1.2.1.70). Catalysed by glutamyl-tRNA reductase: hemA (P3M64_08085).
(3) (S)-4-Amino-5-oxopentanoate <=> 5-Aminolevulinate. Reaction R02272. No gene is listed for this step.
(4) 5-Aminolevulinate <=> Porphobilinogen. 2 5-Aminolevulinate <=> Porphobilinogen + 2 H2O (R00036, EC 4.2.1.24). Catalysed by porphobilinogen synthase: hemB (P3M64_02755).
(5) Porphobilinogen <=> Hydroxymethylbilane. 4 Porphobilinogen + H2O <=> Hydroxymethylbilane + 4 Ammonia (R00084, EC 2.5.1.61). Catalysed by hydroxymethylbilane synthase: hemC (P3M64_09550).
(6) Hydroxymethylbilane <=> Uroporphyrinogen III. Hydroxymethylbilane <=> Uroporphyrinogen III + H2O (R03165, EC 4.2.1.75). Catalysed by uroporphyrinogen-III synthase: P3M64_09555.
(7) Uroporphyrinogen III <=> Coproporphyrinogen III. Uroporphyrinogen III <=> Coproporphyrinogen III + 4 CO2 (R03197, EC 4.1.1.37). Catalysed by uroporphyrinogen decarboxylase: hemE (P3M64_09290).
(8) Coproporphyrinogen III <=> Protoporphyrinogen IX. Coproporphyrinogen III + 2 S-Adenosyl-L-methionine <=> Protoporphyrinogen IX + 2 CO2 + 2 L-Methionine + 2 5'-Deoxyadenosine (R06895, EC 1.3.98.3). Catalysed by oxygen-independent coproporphyrinogen III oxidase: hemN (P3M64_03955).
(9) Protoporphyrinogen IX => Protoporphyrin. Protoporphyrinogen IX + 3 Acceptor <=> Protoporphyrin + 3 Reduced acceptor (R12605, EC 1.3.99.-). Catalysed by protoporphyrinogen IX oxidase: hemJ (P3M64_09300).
(10) Protoporphyrin <=> Heme. Protoporphyrin + Fe2+ <=> Heme + 2 H+ (R00310, EC 4.98.1.1). Catalysed by protoporphyrin/coproporphyrin ferrochelatase: hemH (P3M64_09295).

C5 isoprenoid biosynthesis, non-mevalonate pathway (module M00096, partly present):
(1) D-Glyceraldehyde 3-phosphate + Pyruvate <=> 1-Deoxy-D-xylulose 5-phosphate. Pyruvate + D-Glyceraldehyde 3-phosphate <=> 1-Deoxy-D-xylulose 5-phosphate + CO2 (R05636, EC 2.2.1.7). Catalysed by 1-deoxy-D-xylulose-5-phosphate synthase: dxs (P3M64_00890).
(2) 1-Deoxy-D-xylulose 5-phosphate <=> 2-C-Methyl-D-erythritol 4-phosphate. 2-C-Methyl-D-erythritol 4-phosphate + NADP+ <=> 1-Deoxy-D-xylulose 5-phosphate + NADPH + H+ (R05688, EC 1.1.1.267). Catalysed by 1-deoxy-D-xylulose-5-phosphate reductoisomerase: P3M64_03205.
(3) 2-C-Methyl-D-erythritol 4-phosphate <=> 4-(Cytidine 5'-diphospho)-2-C-methyl-D-erythritol. 2-C-Methyl-D-erythritol 4-phosphate + CTP <=> 4-(Cytidine 5'-diphospho)-2-C-methyl-D-erythritol + Diphosphate (R05633, EC 2.7.7.60). Catalysed by 2-C-methyl-D-erythritol 4-phosphate cytidylyltransferase / 2-C-methyl-D-erythritol 2,4-cyclodiphosphate synthase: P3M64_01890.
(4) 4-(Cytidine 5'-diphospho)-2-C-methyl-D-erythritol <=> 2-Phospho-4-(cytidine 5'-diphospho)-2-C-methyl-D-erythritol. 4-(Cytidine 5'-diphospho)-2-C-methyl-D-erythritol + ATP <=> 2-Phospho-4-(cytidine 5'-diphospho)-2-C-methyl-D-erythritol + ADP (R05634, EC 2.7.1.148). Catalysed by 4-diphosphocytidyl-2-C-methyl-D-erythritol kinase: P3M64_11750.
(5) 2-Phospho-4-(cytidine 5'-diphospho)-2-C-methyl-D-erythritol <=> 2-C-Methyl-D-erythritol 2,4-cyclodiphosphate. 2-Phospho-4-(cytidine 5'-diphospho)-2-C-methyl-D-erythritol <=> 2-C-Methyl-D-erythritol 2,4-cyclodiphosphate + CMP (R05637, EC 4.6.1.12). Catalysed by 2-C-methyl-D-erythritol 4-phosphate cytidylyltransferase / 2-C-methyl-D-erythritol 2,4-cyclodiphosphate synthase: P3M64_01890.
(6) 2-C-Methyl-D-erythritol 2,4-cyclodiphosphate <=> 1-Hydroxy-2-methyl-2-butenyl 4-diphosphate. 2-C-Methyl-D-erythritol 2,4-cyclodiphosphate + 2 Reduced ferredoxin <=> 1-Hydroxy-2-methyl-2-butenyl 4-diphosphate + H2O + 2 Oxidized ferredoxin (R08689, EC 1.17.7.1). Catalysed by (E)-4-hydroxy-3-methylbut-2-enyl-diphosphate synthase: ispG (P3M64_08095). Alternatively: 1-Hydroxy-2-methyl-2-butenyl 4-diphosphate + H2O + Oxidized flavodoxin <=> 2-C-Methyl-D-erythritol 2,4-cyclodiphosphate + Reduced flavodoxin (R10859, EC 1.17.7.3). Catalysed by (E)-4-hydroxy-3-methylbut-2-enyl-diphosphate synthase: ispG.
(7) 1-Hydroxy-2-methyl-2-butenyl 4-diphosphate <=> Isopentenyl diphosphate. 1-Hydroxy-2-methyl-2-butenyl 4-diphosphate + 2 Reduced ferredoxin + 2 H+ <=> Isopentenyl diphosphate + 2 Oxidized ferredoxin + H2O (R05884, EC 1.17.7.4). Catalysed by 4-hydroxy-3-methylbut-2-en-1-yl diphosphate reductase: ispH (P3M64_01220).
(8) Isopentenyl diphosphate <=> Dimethylallyl diphosphate. Reaction R01123. No gene is listed for this step.

Lysine biosynthesis, DAP aminotransferase pathway, aspartate => lysine (module M00527, partly present):
(1) L-Aspartate <=> 4-Phospho-L-aspartate. Reaction R00480 (P3M64_08120), as in step 1 of module M00018.
(2) 4-Phospho-L-aspartate <=> L-Aspartate 4-semialdehyde. Reaction R02291 (P3M64_11465), as in step 2 of module M00018.
(3) L-Aspartate 4-semialdehyde <=> (2S,4S)-4-Hydroxy-2,3,4,5-tetrahydrodipicolinate. L-Aspartate 4-semialdehyde + Pyruvate <=> (2S,4S)-4-Hydroxy-2,3,4,5-tetrahydrodipicolinate + H2O (R10147, EC 4.3.3.7). Catalysed by 4-hydroxy-tetrahydrodipicolinate synthase: dapA (P3M64_02935), P3M64_11000.
(4) (2S,4S)-4-Hydroxy-2,3,4,5-tetrahydrodipicolinate <=> 2,3,4,5-Tetrahydrodipicolinate. 2,3,4,5-Tetrahydrodipicolinate + NAD+ + H2O <=> (2S,4S)-4-Hydroxy-2,3,4,5-tetrahydrodipicolinate + NADH + H+ (R04198, EC 1.17.1.8). Catalysed by 4-hydroxy-tetrahydrodipicolinate reductase: dapB (P3M64_09050). Alternatively: 2,3,4,5-Tetrahydrodipicolinate + NADP+ + H2O <=> (2S,4S)-4-Hydroxy-2,3,4,5-tetrahydrodipicolinate + NADPH + H+ (R04199, EC 1.17.1.8). Catalysed by 4-hydroxy-tetrahydrodipicolinate reductase: dapB.
(5) 2,3,4,5-Tetrahydrodipicolinate <=> LL-2,6-Diaminoheptanedioate. Reaction R07613. No gene is listed for this step.
(6) LL-2,6-Diaminoheptanedioate <=> meso-2,6-Diaminoheptanedioate (R02735, EC 5.1.1.7). Catalysed by diaminopimelate epimerase: dapF (P3M64_11385).
(7) meso-2,6-Diaminoheptanedioate <=> L-Lysine. meso-2,6-Diaminoheptanedioate <=> L-Lysine + CO2 (R00451, EC 4.1.1.20). Catalysed by diaminopimelate decarboxylase: lysA (P3M64_11905).

Ubiquinone biosynthesis, prokaryotes, chorismate (+ polyprenyl-PP) => ubiquinol (module M00117, partly present):
(1) Chorismate <=> 4-Hydroxybenzoate. Reaction R01302. No gene is listed for this step.
(2) 4-Hydroxybenzoate + all-trans-Polyprenyl diphosphate <=> 4-Hydroxy-3-polyprenylbenzoate. all-trans-Polyprenyl diphosphate + 4-Hydroxybenzoate <=> 4-Hydroxy-3-polyprenylbenzoate + Diphosphate (R05000, EC 2.5.1.39). Catalysed by 4-hydroxybenzoate polyprenyltransferase: ubiA (P3M64_10855).
(3) 4-Hydroxy-3-polyprenylbenzoate <=> 2-Polyprenylphenol. 2-Polyprenylphenol + CO2 <=> 4-Hydroxy-3-polyprenylbenzoate (R04985, EC 4.1.1.98). Catalysed by 4-hydroxy-3-polyprenylbenzoate decarboxylase: P3M64_10875; flavin prenyltransferase: P3M64_03755.
(4) 2-Polyprenylphenol <=> 2-Polyprenyl-6-hydroxyphenol. Reaction R08768. No gene is listed for this step.
(5) 2-Polyprenyl-6-hydroxyphenol <=> 2-Polyprenyl-6-methoxyphenol. 2-Polyprenyl-6-hydroxyphenol + S-Adenosyl-L-methionine <=> 2-Polyprenyl-6-methoxyphenol + S-Adenosyl-L-homocysteine (R08769, EC 2.1.1.222). Catalysed by 2-polyprenyl-6-hydroxyphenyl methylase / 3-demethylubiquinone-9 3-methyltransferase: ubiG (P3M64_08125).
(6) 2-Polyprenyl-6-methoxyphenol <=> 2-Methoxy-6-all-trans-polyprenyl-1,4-benzoquinol. 2-Polyprenyl-6-methoxyphenol + Oxygen <=> 2-Methoxy-6-all-trans-polyprenyl-1,4-benzoquinol + H2O (R12658, EC 1.14.13.-). Catalysed by 2-octaprenyl-6-methoxyphenol hydroxylase: ubiH (P3M64_09445).
(7) 2-Methoxy-6-all-trans-polyprenyl-1,4-benzoquinol <=> 5-Methoxy-2-methyl-3-(all-trans-polyprenyl)benzene-1,4-diol. S-Adenosyl-L-methionine + 2-Methoxy-6-all-trans-polyprenyl-1,4-benzoquinol <=> S-Adenosyl-L-homocysteine + 5-Methoxy-2-methyl-3-(all-trans-polyprenyl)benzene-1,4-diol (R09737, EC 2.1.1.201). Catalysed by demethylmenaquinone methyltransferase / 2-methoxy-6-polyprenyl-1,4-benzoquinol methylase: ubiE (P3M64_08000).
(8) 5-Methoxy-2-methyl-3-(all-trans-polyprenyl)benzene-1,4-diol <=> 3-Demethylubiquinol. 5-Methoxy-2-methyl-3-(all-trans-polyprenyl)benzene-1,4-diol + Reduced acceptor + Oxygen <=> 3-Demethylubiquinol + Acceptor + H2O (R12067, EC 1.14.99.60). Catalysed by 3-demethoxyubiquinol 3-hydroxylase: P3M64_10580.
(9) 3-Demethylubiquinol <=> Ubiquinol. S-Adenosyl-L-methionine + 3-Demethylubiquinol <=> S-Adenosyl-L-homocysteine + Ubiquinol (R12657, EC 2.1.1.64). Catalysed by 2-polyprenyl-6-hydroxyphenyl methylase / 3-demethylubiquinone-9 3-methyltransferase: ubiG.

Siroheme biosynthesis, glutamyl-tRNA => siroheme (module M00846, partly present):
(1) L-Glutamyl-tRNA(Glu) <=> (S)-4-Amino-5-oxopentanoate. Reaction R04109 (hemA), as in step 2 of module M00121.
(2) (S)-4-Amino-5-oxopentanoate <=> 5-Aminolevulinate. Reaction R02272. No gene is listed for this step.
(3) 5-Aminolevulinate <=> Porphobilinogen. Reaction R00036 (hemB), as in step 4 of module M00121.
(4) Porphobilinogen <=> Hydroxymethylbilane. Reaction R00084 (hemC), as in step 5 of module M00121.
(5) Hydroxymethylbilane <=> Uroporphyrinogen III. Reaction R03165 (P3M64_09555), as in step 6 of module M00121.
(6) Uroporphyrinogen III <=> Precorrin 2. 2 S-Adenosyl-L-methionine + Uroporphyrinogen III <=> 2 S-Adenosyl-L-homocysteine + Precorrin 2 (R03194, EC 2.1.1.107). Catalysed by uroporphyrin-III C-methyltransferase / precorrin-2 dehydrogenase / sirohydrochlorin ferrochelatase: cobA (P3M64_00985), cobA (P3M64_06660).
(7) Precorrin 2 <=> Sirohydrochlorin. Precorrin 2 + NAD+ <=> Sirohydrochlorin + NADH + H+ (R03947, EC 1.3.1.76). Catalysed by uroporphyrin-III C-methyltransferase / precorrin-2 dehydrogenase / sirohydrochlorin ferrochelatase: cobA.
(8) Sirohydrochlorin <=> Siroheme. Siroheme + 2 H+ <=> Fe2+ + Sirohydrochlorin (R02864, EC 4.99.1.4). Catalysed by uroporphyrin-III C-methyltransferase / precorrin-2 dehydrogenase / sirohydrochlorin ferrochelatase: cobA.

Ubiquinone biosynthesis, O2-independent, prokaryotes, chorismate (+ polyprenyl-PP) => ubiquinol (module M00989, partly present):
(1) Chorismate <=> 4-Hydroxybenzoate. Reaction R01302. No gene is listed for this step.
(2) 4-Hydroxybenzoate + all-trans-Polyprenyl diphosphate <=> 4-Hydroxy-3-polyprenylbenzoate. Reaction R05000 (ubiA), as in step 2 of module M00117.
(3) 4-Hydroxy-3-polyprenylbenzoate <=> 2-Polyprenylphenol. Reaction R04985 (P3M64_10875, P3M64_03755), as in step 3 of module M00117.
(4) 2-Polyprenylphenol <=> 2-Polyprenyl-6-hydroxyphenol. 2-Polyprenylphenol + Prephenate + Acceptor <=> 2-Polyprenyl-6-hydroxyphenol + Phenylpyruvate + CO2 + Reduced acceptor (R13439, EC 1.97.1.15). Catalysed by 2-(all-trans-polyprenyl)phenol 6-hydroxylase (prephenate) UbiU: P3M64_13140; 2-(all-trans-polyprenyl)phenol 6-hydroxylase (prephenate) UbiV: P3M64_13135.
(5) 2-Polyprenyl-6-hydroxyphenol <=> 2-Polyprenyl-6-methoxyphenol. Reaction R08769 (ubiG), as in step 5 of module M00117.
(6) 2-Polyprenyl-6-methoxyphenol <=> 2-Methoxy-6-all-trans-polyprenyl-1,4-benzoquinol. 2-Polyprenyl-6-methoxyphenol + Prephenate + Acceptor <=> 2-Methoxy-6-all-trans-polyprenyl-1,4-benzoquinol + Phenylpyruvate + CO2 + Reduced acceptor (R13440, EC 1.97.1.15). Catalysed by 2-(all-trans-polyprenyl)phenol 6-hydroxylase (prephenate) UbiU: P3M64_13140; 2-(all-trans-polyprenyl)phenol 6-hydroxylase (prephenate) UbiV: P3M64_13135.
(7) 2-Methoxy-6-all-trans-polyprenyl-1,4-benzoquinol <=> 5-Methoxy-2-methyl-3-(all-trans-polyprenyl)benzene-1,4-diol. Reaction R09737 (ubiE), as in step 7 of module M00117.
(8) 5-Methoxy-2-methyl-3-(all-trans-polyprenyl)benzene-1,4-diol <=> 3-Demethylubiquinol. 5-Methoxy-2-methyl-3-(all-trans-polyprenyl)benzene-1,4-diol + Prephenate + Acceptor <=> 3-Demethylubiquinol + Phenylpyruvate + CO2 + Reduced acceptor (R13441, EC 1.97.1.15). Catalysed by 2-(all-trans-polyprenyl)phenol 6-hydroxylase (prephenate) UbiU: P3M64_13140; 2-(all-trans-polyprenyl)phenol 6-hydroxylase (prephenate) UbiV: P3M64_13135.
(9) 3-Demethylubiquinol <=> Ubiquinol. Reaction R12657 (ubiG), as in step 9 of module M00117.

Ornithine-ammonia cycle (module M00978, partly present):
(1) Ammonia <=> L-Glutamine. ATP + L-Glutamate + Ammonia <=> ADP + Orthophosphate + L-Glutamine (R00253, EC 6.3.1.2). Catalysed by glutamine synthetase: glnA (P3M64_02375), P3M64_12390, P3M64_12460, P3M64_12490.
(2) L-Glutamine <=> Carbamoyl phosphate. 2 ATP + L-Glutamine + HCO3- + H2O <=> 2 ADP + Orthophosphate + L-Glutamate + Carbamoyl phosphate (R00575, EC 6.3.5.5). Catalysed by carbamoyl-phosphate synthase large subunit: carB (P3M64_10095); carbamoyl-phosphate synthase small subunit: carA (P3M64_10100).
(3) Carbamoyl phosphate <=> L-Citrulline. Carbamoyl phosphate + L-Ornithine <=> Orthophosphate + L-Citrulline (R01398, EC 2.1.3.3). Catalysed by ornithine carbamoyltransferase: argF (P3M64_08755).
(4) L-Citrulline <=> N-(L-Arginino)succinate. ATP + L-Citrulline + L-Aspartate <=> AMP + Diphosphate + N-(L-Arginino)succinate (R01954, EC 6.3.4.5). Catalysed by argininosuccinate synthase: P3M64_09665.
(5) N-(L-Arginino)succinate <=> L-Arginine. N-(L-Arginino)succinate <=> Fumarate + L-Arginine (R01086, EC 4.3.2.1). Catalysed by argininosuccinate lyase: argH (P3M64_11895).
(6) L-Arginine <=> CO2 + Ammonia. Reaction R13308. No gene is listed for this step.

Glyoxylate cycle (module M00012, partly present):
(1) Acetyl-CoA + Oxaloacetate <=> Citrate. Citrate + CoA <=> Acetyl-CoA + H2O + Oxaloacetate (R00351, EC 2.3.3.1). Catalysed by citrate synthase: gltA (P3M64_03120).
(2) Citrate <=> cis-Aconitate. Citrate <=> cis-Aconitate + H2O (R01325, EC 4.2.1.3). Catalysed by aconitate hydratase: acnA (P3M64_11275).
(3) cis-Aconitate <=> Isocitrate. Isocitrate <=> cis-Aconitate + H2O (R01900, EC 4.2.1.3). Catalysed by aconitate hydratase: acnA.
(4) Isocitrate <=> Glyoxylate. Reaction R00479. No gene is listed for this step.
(5) Acetyl-CoA + Glyoxylate => (S)-Malate. Reaction R00472 or R00473 then R10612. No gene is listed for this step.
(6) (S)-Malate <=> Oxaloacetate. (S)-Malate + NAD+ <=> Oxaloacetate + NADH + H+ (R00342, EC 1.1.1.37). Catalysed by malate dehydrogenase: mdh (P3M64_11515).

Pantothenate biosynthesis, valine/L-aspartate => pantothenate (module M00119, partly present):
(1) L-Valine <=> 3-Methyl-2-oxobutanoic acid. Reaction R01214 (P3M64_04845), as in step 5 of module M00019.
(2) 3-Methyl-2-oxobutanoic acid <=> 2-Dehydropantoate. 5,10-Methylenetetrahydrofolate + 3-Methyl-2-oxobutanoic acid + H2O <=> Tetrahydrofolate + 2-Dehydropantoate (R01226, EC 2.1.2.11). Catalysed by 3-methyl-2-oxobutanoate hydroxymethyltransferase: panB (P3M64_08615).
(3) 2-Dehydropantoate <=> (R)-Pantoate. Reaction R02472. No gene is listed for this step.
(4) New starting compound: L-Aspartate <=> beta-Alanine. Reaction R00489. No gene is listed for this step.
(5) (R)-Pantoate + beta-Alanine <=> Pantothenate. ATP + (R)-Pantoate + beta-Alanine <=> AMP + Diphosphate + Pantothenate (R02473, EC 6.3.2.1). Catalysed by pantoate--beta-alanine ligase: panC (P3M64_08620).

C10-C20 isoprenoid biosynthesis, bacteria (module M00364, partly present):
(1) Dimethylallyl diphosphate + Isopentenyl diphosphate <=> Geranyl diphosphate. Dimethylallyl diphosphate + Isopentenyl diphosphate <=> Diphosphate + Geranyl diphosphate (R01658, EC 2.5.1.1). Catalysed by farnesyl diphosphate synthase: P3M64_00885.
(2) Geranyl diphosphate + Isopentenyl diphosphate <=> trans,trans-Farnesyl diphosphate. Geranyl diphosphate + Isopentenyl diphosphate <=> Diphosphate + trans,trans-Farnesyl diphosphate (R02003, EC 2.5.1.10). Catalysed by farnesyl diphosphate synthase: P3M64_00885.
(3) trans,trans-Farnesyl diphosphate + Isopentenyl diphosphate <=> Geranylgeranyl diphosphate. Reaction R02061. No gene is listed for this step.

Further reactions:
3-Oxo-OPC8-CoA <=> OPC6-CoA. OPC6-CoA + Acetyl-CoA <=> CoA + 3-Oxo-OPC8-CoA (R07891, EC 2.3.1.16). Catalysed by acetyl-CoA acyltransferase: P3M64_04305.
3-Oxo-OPC6-CoA <=> OPC4-CoA. OPC4-CoA + Acetyl-CoA <=> CoA + 3-Oxo-OPC6-CoA (R07895, EC 2.3.1.16). Catalysed by acetyl-CoA acyltransferase: P3M64_04305.
3-Oxo-OPC4-CoA <=> (+)-7-Isojasmonic acid CoA. (+)-7-Isojasmonic acid CoA + Acetyl-CoA <=> CoA + 3-Oxo-OPC4-CoA (R07899, EC 2.3.1.16). Catalysed by acetyl-CoA acyltransferase: P3M64_04305.
Acetyl-CoA <=> Acetoacetyl-CoA. 2 Acetyl-CoA <=> CoA + Acetoacetyl-CoA (R00238, EC 2.3.1.16, 2.3.1.9). Catalysed by acetyl-CoA C-acetyltransferase: P3M64_07020; acetyl-CoA acyltransferase: P3M64_04305.
trans-Anhydromevalonate 5-phosphate <=> Isopentenyl phosphate. trans-Anhydromevalonate 5-phosphate <=> Isopentenyl phosphate + CO2 (R12895, EC 4.1.1.126). Catalysed by flavin prenyltransferase: P3M64_03755.
D-Ribulose 1,5-bisphosphate <=> 2-Phosphoglycolate + 3-Phospho-D-glycerate. D-Ribulose 1,5-bisphosphate + Oxygen <=> 3-Phospho-D-glycerate + 2-Phosphoglycolate (R03140, EC 4.1.1.39). Catalysed by ribulose-bisphosphate carboxylase large chain: P3M64_02615.
2-Phosphoglycolate <=> Glycolate. 2-Phosphoglycolate + H2O <=> Glycolate + Orthophosphate (R01334, EC 3.1.3.18). Catalysed by phosphoglycolate phosphatase: P3M64_01935, gph (P3M64_07565), P3M64_12870.
Glycolate + Oxygen <=> Glyoxylate + Hydrogen peroxide (R00475, EC 1.1.3.15). Catalysed by glycolate dehydrogenase FAD-linked subunit: P3M64_04490; glycolate dehydrogenase FAD-binding subunit: P3M64_04485; glycolate dehydrogenase iron-sulfur subunit: glcF (P3M64_04480).
Glyoxylate + L-Glutamate <=> 2-Oxoglutarate + Glycine. Glycine + 2-Oxoglutarate <=> Glyoxylate + L-Glutamate (R00372, EC 2.6.1.44). Catalysed by alanine-glyoxylate transaminase / serine-glyoxylate transaminase / serine-pyruvate transaminase: P3M64_02850.
Glycine <=> L-Serine. 5,10-Methylenetetrahydrofolate + Glycine + H2O <=> Tetrahydrofolate + L-Serine (R00945, EC 2.1.2.1). Catalysed by glycine hydroxymethyltransferase: P3M64_02710.
L-Serine + Glyoxylate <=> Hydroxypyruvate + Glycine (R00588, EC 2.6.1.45). Catalysed by alanine-glyoxylate transaminase / serine-glyoxylate transaminase / serine-pyruvate transaminase: P3M64_02850.
Hydroxypyruvate <=> D-Glycerate. D-Glycerate + NAD+ <=> Hydroxypyruvate + NADH + H+ (R01388, EC 1.1.1.26, 1.1.1.81). Catalysed by glyoxylate reductase: P3M64_08040; glyoxylate/hydroxypyruvate reductase: P3M64_08385.
Hydroxypyruvate <=> D-Glycerate. D-Glycerate + NADP+ <=> Hydroxypyruvate + NADPH + H+ (R01392, EC 1.1.1.79, 1.1.1.81). Catalysed by glyoxylate/hydroxypyruvate reductase: P3M64_08385.
